One subsystem of AGORA2 Streptococcus downei MFe28, a genome-scale metabolic model of Streptococcus downei MFe28, version 2.01: 10 reactions and 11 genes.

reaction | equation | compartment | EC | gene rule | PMID
3-deoxy-D-arabino-heptulosonate 7-phosphate synthetase | D-Erythrose 4-phosphate + H2O + Phosphoenolpyruvate => 2-Dehydro-3-deoxy-D-arabino-heptonate 7-phosphate + phosphate | cytosol | 4.1.2.15 | (Streptococcus_downei_MFe28__.RAST.CDS.784 or Streptococcus_downei_MFe28__.RAST.CDS.785) and unknown genes | -
3-dehydroquinate synthase | 2-Dehydro-3-deoxy-D-arabino-heptonate 7-phosphate => 3-Dehydroquinate + phosphate | cytosol | 4.2.3.4 | Streptococcus_downei_MFe28__.RAST.CDS.1639 | -
3-dehydroquinate dehydratase, irreversible | 3-Dehydroquinate => 3-Dehydroshikimate + H2O | cytosol | 4.2.1.10 | Streptococcus_downei_MFe28__.RAST.CDS.1641 | -
shikimate dehydrogenase | 3-Dehydroshikimate + H+ + NADPH <=> NADP+ + Shikimate | cytosol | 1.1.1.25 | Streptococcus_downei_MFe28__.RAST.CDS.1640 | -
shikimate kinase | ATP + Shikimate => ADP + H+ + Shikimate 5-phosphate | cytosol | 2.7.1.71 | Streptococcus_downei_MFe28__.RAST.CDS.1138 | -
3-phosphoshikimate 1-carboxyvinyltransferase | Phosphoenolpyruvate + Shikimate 5-phosphate <=> 5-O-(1-Carboxyvinyl)-3-phosphoshikimate + phosphate | cytosol | 2.5.1.19 | Streptococcus_downei_MFe28__.RAST.CDS.1137 | -
chorismate synthase | 5-O-(1-Carboxyvinyl)-3-phosphoshikimate => chorismate + phosphate | cytosol | 4.2.3.5 | Streptococcus_downei_MFe28__.RAST.CDS.1638 | -
L-arogenate:2-oxoglutarate aminotransferase | L-Arogenate + Oxaloacetate <=> L-aspartate + Prephenate | cytosol | 2.6.1.57 | Streptococcus_downei_MFe28__.RAST.CDS.414 | -
prephenate dehydratase | H+ + Prephenate => CO2 + H2O + keto-phenylpyruvate | cytosol | 4.2.1.51 | Streptococcus_downei_MFe28__.RAST.CDS.1139 | -
Phenylalanine Transaminase | 2-Oxoglutarate + L-phenylalanine <=> L-glutamate + keto-phenylpyruvate | cytosol | 2.6.1.1, 2.6.1.42, 2.6.1.5, 2.6.1.57, 2.6.1.58, 2.6.1.9 | Streptococcus_downei_MFe28__.RAST.CDS.414 or (Streptococcus_downei_MFe28__.RAST.CDS.1655 and unknown gene) | -

Genes: Streptococcus_downei_MFe28__.RAST.CDS.1638, Streptococcus_downei_MFe28__.RAST.CDS.784, Streptococcus_downei_MFe28__.RAST.CDS.785, Streptococcus_downei_MFe28__.RAST.CDS.1639, Streptococcus_downei_MFe28__.RAST.CDS.1641, Streptococcus_downei_MFe28__.RAST.CDS.414, Streptococcus_downei_MFe28__.RAST.CDS.1655, Streptococcus_downei_MFe28__.RAST.CDS.1139, Streptococcus_downei_MFe28__.RAST.CDS.1137, Streptococcus_downei_MFe28__.RAST.CDS.1640, Streptococcus_downei_MFe28__.RAST.CDS.1138

Subsystem: Phenylalanine metabolism